One subsystem of miBC2022_Pumilibacter_muris_CLA_AA_M08-draft (thh32/MiMiC2), a genome-scale metabolic model of an organism or community that the file does not name: 25 reactions and 1 gene.

1. 2,5-dioxopentanoate:NADP+ 5-oxidoreductase, EC 1.2.1.3, 1.1.1.70
   H2O + NADP + 2,5-Dioxopentanoate <=> 2 H+ + 2-Oxoglutarate + NADPH  (cytosol)
   Genes: NODE_4_length_220726_cov_371.739609_109329_111899

2. Acetaldehyde:NAD+ oxidoreductase, EC 1.2.1.3, 1.1.1.70
   H2O + NAD + Acetaldehyde => 2 H+ + NADH + Acetate  (cytosol)
   Genes: NODE_4_length_220726_cov_371.739609_109329_111899

3. 3-aminopropanal:NAD+ oxidoreductase, EC 1.2.1.3, 1.1.1.70
   2 H+ + NADH + beta-Alanine <=> H2O + NAD + 3-Aminopropanal  (cytosol)
   Genes: NODE_4_length_220726_cov_371.739609_109329_111899

4. D-Glyceraldehyde:NAD+ oxidoreductase, EC 1.2.1.3, 1.1.1.70
   H2O + NAD + D-Glyceraldehyde => 2 H+ + NADH + Glycerate  (cytosol)
   Genes: NODE_4_length_220726_cov_371.739609_109329_111899

5. 4-Aminobutyraldehyde:NAD+ oxidoreductase, EC 1.2.1.3, 1.1.1.70
   H2O + NADP + 4-Aminobutanal => 2 H+ + NADPH + GABA  (cytosol)
   Genes: NODE_4_length_220726_cov_371.739609_109329_111899

6. 4-aminobutanal:NAD+ 1-oxidoreductase, EC 1.2.1.3, 1.1.1.70
   H2O + NAD + 4-Aminobutanal => 2 H+ + NADH + GABA  (cytosol)
   Genes: NODE_4_length_220726_cov_371.739609_109329_111899

7. Indole-3-acetaldehyde:NAD+ oxidoreductase, EC 1.2.1.3, 1.1.1.70
   H2O + NAD + Indoleacetaldehyde <=> 2 H+ + NADH + Indoleacetate  (cytosol)
   Genes: NODE_4_length_220726_cov_371.739609_109329_111899

8. 2-Propyn-1-al:NAD+ oxidoreductase, EC 1.2.1.3, 1.1.1.70
   H2O + NAD + 2-Propyn-1-al <=> 2 H+ + NADH + Propynoate  (cytosol)
   Genes: NODE_4_length_220726_cov_371.739609_109329_111899

9. D-Glucuronolactone:NAD+ oxidoreductase, EC 1.2.1.3, 1.1.1.70
   2 H2O + NAD + Glucurone => 3 H+ + NADH + D-Glucarate  (cytosol)
   Genes: NODE_4_length_220726_cov_371.739609_109329_111899

10. 4-Trimethylammoniobutanal:NAD+ 1-oxidoreductase, EC 1.2.1.3, 1.1.1.70
   H2O + NAD + 4-Trimethylammoniobutanal <=> 2 H+ + NADH + gamma-butyrobetaine  (cytosol)
   Genes: NODE_4_length_220726_cov_371.739609_109329_111899

11. 3,4-Dihydroxyphenylacetaldehyde:NAD+ oxidoreductase, EC 1.2.1.3, 1.1.1.70
   H2O + NAD + Protocatechuatealdehyde <=> 2 H+ + NADH + Homoprotocatechuate  (cytosol)
   Genes: NODE_4_length_220726_cov_371.739609_109329_111899

12. (S)-Methylmalonate semialdehyde:NAD+ oxidoreductase, EC 1.2.1.3, 1.1.1.70
   H2O + NAD + 3-Oxo-2-methylpropanoate <=> 2 H+ + NADH + Methylmalonate  (cytosol)
   Genes: NODE_4_length_220726_cov_371.739609_109329_111899

13. Imidazole acetaldehyde:NAD+ oxidoreductase, EC 1.2.1.3, 1.1.1.70
   H2O + NAD + Imidazole acetaldehyde <=> 2 H+ + NADH + 4-Imidazoleacetate  (cytosol)
   Genes: NODE_4_length_220726_cov_371.739609_109329_111899

14. 3alpha,7alpha-Dihydroxy-5beta-cholestan-26-al:NAD+ oxidoreductase, EC 1.2.1.3, 1.1.1.70
   H2O + NAD + 3alpha,7alpha-Dihydroxy-5beta-cholestan-26-al <=> 2 H+ + NADH + 3alpha,7alpha-Dihydroxy-5beta-cholestanate  (cytosol)
   Genes: NODE_4_length_220726_cov_371.739609_109329_111899

15. 3,4-Dihydroxymandelaldehyde:NAD+ oxidoreductase, EC 1.2.1.3, 1.1.1.70
   H2O + NAD + 3,4-Dihydroxymandelaldehyde <=> 2 H+ + NADH + Dihydroxymandelic acid  (cytosol)
   Genes: NODE_4_length_220726_cov_371.739609_109329_111899

16. 3-Methoxy-4-hydroxyphenylglycolaldehyde:NAD+ oxidoreductase, EC 1.2.1.3, 1.1.1.70
   H2O + NAD + 3-Methoxy-4-hydroxyphenylglycolaldehyde <=> 2 H+ + NADH + Vanillylmandelic acid  (cytosol)
   Genes: NODE_4_length_220726_cov_371.739609_109329_111899

17. 5-Hydroxyindoleacetaldehyde:NAD+ oxidoreductase, EC 1.2.1.3, 1.1.1.70
   H2O + NAD + 5-Hydroxyindoleacetaldehyde <=> 2 H+ + NADH + 5-Hydroxyindoleacetate  (cytosol)
   Genes: NODE_4_length_220726_cov_371.739609_109329_111899

18. N4-Acetylaminobutanal:NAD+ oxidoreductase, EC 1.2.1.3, 1.1.1.70
   H2O + NAD + N4-Acetylaminobutanal <=> 2 H+ + NADH + 4-Acetamidobutanoate  (cytosol)
   Genes: NODE_4_length_220726_cov_371.739609_109329_111899

19. Chloroacetaldehyde:NAD+ oxidoreductase, EC 1.2.1.3, 1.1.1.70
   H2O + NAD + 2-Chloroethanal <=> 2 H+ + NADH + Chloroacetic acid  (cytosol)
   Genes: NODE_4_length_220726_cov_371.739609_109329_111899

20. Aldehyde:NAD+ oxidoreductase, EC 1.2.1.3, 1.1.1.70
   H2O + NAD + Perillaldehyde <=> 2 H+ + NADH + Perillic acid  (cytosol)
   Genes: NODE_4_length_220726_cov_371.739609_109329_111899

21. 1-octanal dehydrogenase (NAD+), EC 1.2.1.3, 1.1.1.70
   H2O + NAD + octanal <=> 2 H+ + NADH + octanoate  (cytosol)
   Genes: NODE_4_length_220726_cov_371.739609_109329_111899

22. fatty aldehyde dehydrogenase, EC 1.2.1.3, 1.1.1.70
   H2O + NAD + 1-Octanal <=> 2 H+ + NADH + octanoate  (cytosol)
   Genes: NODE_4_length_220726_cov_371.739609_109329_111899

23. aldehyde dehydrogenase, putative / antiquitin, putative, EC 1.2.1.3, 1.1.1.70
   H2O + NADP + Acetaldehyde => 2 H+ + NADPH + Acetate  (cytosol)
   Genes: NODE_4_length_220726_cov_371.739609_109329_111899

24. 3-Butyn-1-al:NAD+ oxidoreductase, EC 1.2.1.3, 1.1.1.70
   H2O + NAD + 3-Butyn-1-al <=> 2 H+ + NADH + 3-Butynoate  (cytosol)
   Genes: NODE_4_length_220726_cov_371.739609_109329_111899

25. ALDEHYDE DEHYDROGENASE, EC 1.2.1.3, 1.1.1.70
   H2O + NAD + 2-Oxopropanal => Pyruvate + 2 H+ + NADH  (cytosol)
   Genes: NODE_4_length_220726_cov_371.739609_109329_111899

Subsystem: putrescine degradation III